C5-BRANCHED DIBASIC ACID METABOLISM in an organism or community that the file does not name
Subsystem of Reduced_model_CF_ZeLa_P4_Bio146 (LewisLabUCSD/iCHO3K), a genome-scale metabolic model of an organism or community that the file does not name. It holds 6 reactions and 4 genes.

1. Itaconate--CoA ligase (GDP-forming), mitochondrial, EC 6.2.1.4
   CoA + gtp c10h12n5o14p3 + itaconate c5h4o4 <-> phosphate + gdp c10h12n5o11p2 + itaconyl coa c26h35n7o19p3s  (mitochondrion)
   Genes: Suclg1 and Suclg2

2. L-Citramalyl-CoA hydro-lyase, mitochondrial, EC 4.2.1.56
   h2o + itaconyl coa c26h35n7o19p3s <-> (3s)-citramalyl-coa(5-); 2-hydroxy-2-methyl-butanedioyl - coa  (mitochondrion)
   Genes: Clybl

3. L-Citramalyl-CoA pyruvate-lyase, EC 4.1.3.25
   (3s)-citramalyl-coa(5-); 2-hydroxy-2-methyl-butanedioyl - coa -> pyruvate + acetyl-coa  (mitochondrion)
   Genes: Clybl

4. Itaconate--CoA ligase (ADP-forming), mitochondrial, EC 6.2.1.5
   CoA + atp c10h12n5o13p3 + itaconate c5h4o4 <-> adp c10h12n5o10p2 + phosphate + itaconyl coa c26h35n7o19p3s  (mitochondrion)
   Genes: Suclg1 and Sucla2

5. mesaconate--CoA ligase (ADP-forming), mitochondrial
   CoA + atp c10h12n5o13p3 + mesaconate;(e)-2-methyl-2-butenedioic acid <-> adp c10h12n5o10p2 + phosphate + mesaconyl-coa  (mitochondrion)
   Genes: Suclg1 and Sucla2

6. mesaconate--CoA ligase (GDP-forming)
   CoA + gtp c10h12n5o14p3 + mesaconate;(e)-2-methyl-2-butenedioic acid <-> phosphate + gdp c10h12n5o11p2 + mesaconyl-coa  (mitochondrion)
   Genes: Suclg1 and Suclg2

Genes: Clybl, Suclg1, Suclg2, Sucla2